# Arginine biosynthesis - Mycobacterium tuberculosis CCDC5180
KEGG pathway mtl00220
Organism: Mycobacterium tuberculosis CCDC5180 (Prokaryotes > Bacteria > Actinomycetota > Mycobacterium)
Genes are placed on KEGG's reference pathway by orthology. The organism may not use every step.
Class: Metabolism > Amino acid metabolism

Ornithine-ammonia cycle (module M00978, complete in this genome)
Step 1: Ammonia => L-Glutamine. ATP + L-Glutamate + Ammonia <=> ADP + Orthophosphate + L-Glutamine (R00253, EC 6.3.1.2). Catalysed by glutamine synthetase: CCDC5180_1713, CCDC5180_2591, CCDC5180_2029, CCDC5180_2031.
Step 2: L-Glutamine => Carbamoyl phosphate. 2 ATP + L-Glutamine + HCO3- + H2O <=> 2 ADP + Orthophosphate + L-Glutamate + Carbamoyl phosphate (R00575, EC 6.3.5.5). Catalysed by carbamoyl-phosphate synthase large subunit: CCDC5180_1273; carbamoyl-phosphate synthase small subunit: CCDC5180_1272.
Step 3: Carbamoyl phosphate => L-Citrulline. Carbamoyl phosphate + L-Ornithine <=> Orthophosphate + L-Citrulline (R01398, EC 2.1.3.3). Catalysed by ornithine carbamoyltransferase: CCDC5180_1520.
Step 4: L-Citrulline => N-(L-Arginino)succinate. ATP + L-Citrulline + L-Aspartate <=> AMP + Diphosphate + N-(L-Arginino)succinate (R01954, EC 6.3.4.5). Catalysed by argininosuccinate synthase: CCDC5180_1522.
Step 5: N-(L-Arginino)succinate => L-Arginine. N-(L-Arginino)succinate <=> Fumarate + L-Arginine (R01086, EC 4.3.2.1). Catalysed by argininosuccinate lyase: CCDC5180_1523.
Step 6: L-Arginine => CO2 + Ammonia. L-Arginine + 2 H2O <=> L-Ornithine + CO2 + 2 Ammonia (R13308, EC 3.5.3.27). Catalysed by arginine dihydrolase: CCDC5180_2120.

Ornithine biosynthesis, glutamate => ornithine (module M00028, complete in this genome)
Step 1: L-Glutamate => N-Acetyl-L-glutamate. Acetyl-CoA + L-Glutamate <=> CoA + N-Acetyl-L-glutamate (R00259, EC 2.3.1.1). Catalysed by amino-acid N-acetyltransferase: CCDC5180_2491; glutamate N-acetyltransferase / amino-acid N-acetyltransferase: CCDC5180_1517; N-acetylglutamate synthase: CCDC5180_0395.
Step 2: N-Acetyl-L-glutamate => N-Acetyl-L-glutamate 5-phosphate. ATP + N-Acetyl-L-glutamate <=> ADP + N-Acetyl-L-glutamate 5-phosphate (R02649, EC 2.7.2.8). Catalysed by acetylglutamate kinase: CCDC5180_1518.
Step 3: N-Acetyl-L-glutamate 5-phosphate => N-Acetyl-L-glutamate 5-semialdehyde. N-Acetyl-L-glutamate 5-semialdehyde + Orthophosphate + NADP+ <=> N-Acetyl-L-glutamate 5-phosphate + NADPH + H+ (R03443, EC 1.2.1.38). Catalysed by N-acetyl-gamma-glutamyl-phosphate reductase: CCDC5180_1516.
Step 4: N-Acetyl-L-glutamate 5-semialdehyde => N-Acetylornithine. N-Acetylornithine + 2-Oxoglutarate <=> N-Acetyl-L-glutamate 5-semialdehyde + L-Glutamate (R02283, EC 2.6.1.11). Catalysed by acetylornithine/N-succinyldiaminopimelate aminotransferase: CCDC5180_1519.
Step 5: N-Acetylornithine <=> L-Ornithine. N-Acetylornithine + L-Glutamate <=> L-Ornithine + N-Acetyl-L-glutamate (R02282, EC 2.3.1.35). Catalysed by glutamate N-acetyltransferase / amino-acid N-acetyltransferase: CCDC5180_1517.

Further reactions
* L-Glutamate <=> Ammonia. L-Glutamate + NAD+ + H2O <=> 2-Oxoglutarate + Ammonia + NADH + H+ (R00243, EC 1.4.1.2). Catalysed by glutamate dehydrogenase: CCDC5180_2256.
* L-Arginine <=> L-Citrulline. L-Arginine + H2O <=> L-Citrulline + Ammonia (R00552, EC 3.5.3.6). Catalysed by arginine deiminase: CCDC5180_0917.
* L-Glutamine => Ammonia. L-Glutamine + H2O <=> L-Glutamate + Ammonia (R00256, EC 3.5.1.2, 6.3.5.5). Catalysed by carbamoyl-phosphate synthase large subunit: CCDC5180_1273; carbamoyl-phosphate synthase small subunit: CCDC5180_1272; phosphoribosylformylglycinamidine synthase subunit PurQ / glutaminase: CCDC5180_0721.
* Urea => Ammonia + HCO3-. Urea + 2 H2O <=> HCO3- + 2 Ammonia (R13420, EC 3.5.1.5). Catalysed by urease subunit alpha: CCDC5180_1685; urease subunit beta: CCDC5180_1684; urease subunit gamma: CCDC5180_1683.
* 2-Oxoglutarate => L-Glutamate. L-Alanine + 2-Oxoglutarate <=> Pyruvate + L-Glutamate (R00258, EC 2.6.1.2). Catalysed by alanine-synthesizing transaminase: CCDC5180_0311.

Compounds on the reference map, across all species
CO2; Ammonia; L-Glutamate; 2-Oxoglutarate; L-Aspartate; L-Arginine; L-Glutamine; L-Ornithine; Urea; Fumarate; Carbamoyl phosphate; L-Citrulline; N-Acetylornithine; N-Acetyl-L-glutamate; Urea-1-carboxylate; N-Acetyl-L-glutamate 5-semialdehyde; N-(L-Arginino)succinate; N-Acetyl-L-glutamate 5-phosphate; N-Acetyl-L-citrulline; LysW-L-glutamate; LysW-L-glutamyl 5-phosphate; LysW-L-glutamate 5-semialdehyde; LysW-L-ornithine

Modules complete in this genome
* Ornithine biosynthesis, glutamate => ornithine (M00028)
* Arginine biosynthesis, ornithine => arginine (M00844)
* Ornithine-ammonia cycle (M00978)

Related pathways
* Citrate cycle (TCA cycle); Pyrimidine metabolism; Alanine, aspartate and glutamate metabolism; Arginine and proline metabolism; D-Amino acid metabolism; Nitrogen metabolism
